# Cardiolipin Biosynthesis CL(8:0/i-15:0/i-15:0/20:0) (SMP0395565)

Organism: Homo sapiens
Category: Metabolite Pathway / Metabolic

## Description
Cardiolipin (CL) is an important component of the inner mitochondrial membrane where it constitutes about 20% of the total lipid composition. It is essential for the optimal function of numerous enzymes that are involved in mitochondrial energy metabolism (Wikipedia). Cardiolipin biosynthesis occurs mainly in the mitochondria, but there also exists an alternative synthesis route for CDP-diacylglycerol that takes place in the endoplasmic reticulum. This second route may supplement this pathway. All membrane-localized enzymes are coloured dark green in the image. First, dihydroxyacetone phosphate (or glycerone phosphate) from glycolysis is used by the cytosolic enzyme glycerol-3-phosphate dehydrogenase [NAD(+)] to synthesize sn-glycerol 3-phosphate. Second, the mitochondrial outer membrane enzyme glycerol-3-phosphate acyltransferase esterifies an acyl-group to the sn-1 position of sn-glycerol 3-phosphate to form 1-acyl-sn-glycerol 3-phosphate (lysophosphatidic acid or LPA). Third, the enzyme 1-acyl-sn-glycerol-3-phosphate acyltransferase converts LPA into phosphatidic acid (PA or 1,2-diacyl-sn-glycerol 3-phosphate) by esterifying an acyl-group to the sn-2 position of the glycerol backbone. PA is then transferred to the inner mitochondrial membrane to continue cardiolipin synthesis. Fourth, magnesium-dependent phosphatidate cytidylyltransferase catalyzes the conversion of PA into CDP-diacylglycerol. Fifth, CDP-diacylglycerol--glycerol-3-phosphate 3-phosphatidyltransferase synthesizes phosphatidylglycerophosphate (PGP). Sixth, phosphatidylglycerophosphatase and protein-tyrosine phosphatase dephosphorylates PGP to form phosphatidylglycerol (PG). Last, cardiolipin synthase catalyzes the synthesis of cardiolipin by transferring a phosphatidyl group from a second CDP-diacylglycerol to PG. It requires a divalent metal cation cofactor.

## References
PMID 16678169, PMID 21173190, PMID 22409430, PMID 18238778, PMID 16460752, PMID 24549054, PMID 7772607, PMID 14702039, PMID 17974005